One subsystem of AGORA 1.03 Propionibacterium avidum 44067, a genome-scale metabolic model of Propionibacterium avidum 44067: 12 reactions and 16 genes.

1. L-arabinitol:NADP oxidoreductase
   L-arabinitol + NADP+ ⇌ L-arabinose + H+ + NADPH  (cytosol)
   Genes: g.30858.CDS.514

2. L-arabinose isomerase, EC 5.3.1.4, 5.3.1.5
   L-arabinose ⇌ L-Ribulose  (cytosol)
   Genes: g.30858.CDS.889 or (g.30858.CDS.1912 or g.30858.CDS.2007)

3. glucuronate isomerase (D-glucuronate), EC 5.3.1.12
   D-glucuronate ⇌ D-Fructuronate  (cytosol)
   Genes: g.30858.CDS.2094

4. Mannonate oxidoreductase, EC 1.1.1.57
   D-Mannonate + NAD+ ⇌ D-Fructuronate + H+ + NADH  (cytosol)
   Genes: g.30858.CDS.2120 or g.30858.CDS.2086

5. glucuronate isomerase (D-galacturonate), EC 5.3.1.12
   D-Galacturonate ⇌ D-Tagaturonate  (cytosol)
   Genes: g.30858.CDS.2094

6. D-mannonate hydrolyase, EC 4.2.1.8
   D-Mannonate → 2-Dehydro-3-deoxy-D-gluconate + H2O  (cytosol)
   Genes: g.30858.CDS.2069 or g.30858.CDS.2341

7. 2-dehydro-3-deoxygluconokinase, EC 2.7.1.178, 2.7.1.45
   2-Dehydro-3-deoxy-D-gluconate + ATP → 2-Dehydro-3-deoxy-D-gluconate 6-phosphate + ADP + H+  (cytosol)
   Genes: 1170318.3.peg.1361 or 1170318.3.peg.1785

8. L-ribulose-5-phosphate 3-epimerase
   L-Ribulose 5-phosphate ⇌ L-Xylulose 5-phosphate  (cytosol)
   Genes: 1170318.3.peg.1022

9. Ribulose isomerase, irreversible
   D-ribulose → D-Arabinose  (cytosol)
   Genes: unknown gene

10. L-ribulose-phosphate 4-epimerase, EC 5.1.3.4
   L-Ribulose 5-phosphate ⇌ D-xylulose 5-phosphate(2-)  (cytosol)
   Genes: g.30858.CDS.910 or g.30858.CDS.1692

11. UDPglucoseNAD+ oxidoreductase
   H2O + 2 NAD+ + UDPglucose ⇌ 3 H+ + 2 NADH + UDP-D-glucuronate  (cytosol)
   Genes: g.30858.CDS.1293

12. xylose isomerase, EC 5.3.1.5
   aldehydo-D-xylose ⇌ D-xylulose  (cytosol)
   Genes: g.30858.CDS.102

Subsystem: Pentose and glucuronate interconversions